# Cardiolipin Biosynthesis CL(13:0/a-17:0/21:0/24:0) (SMP0196805)

Organism: Homo sapiens
Category: Metabolite Pathway / Metabolic

## Summary
Cardiolipin (CL) is an important component of the inner mitochondrial membrane where it constitutes about 20% of the total lipid composition. It is essential for the optimal function of numerous enzymes that are involved in mitochondrial energy metabolism (Wikipedia). Cardiolipin biosynthesis occurs mainly in the mitochondria, but there also exists an alternative synthesis route for CDP-diacylglycerol that takes place in the endoplasmic reticulum. This second route may supplement this pathway. All membrane-localized enzymes are coloured dark green in the image. First, dihydroxyacetone phosphate (or glycerone phosphate) from glycolysis is used by the cytosolic enzyme glycerol-3-phosphate dehydrogenase [NAD(+)] to synthesize sn-glycerol 3-phosphate. Second, the mitochondrial outer membrane enzyme glycerol-3-phosphate acyltransferase esterifies an acyl-group to the sn-1 position of sn-glycerol 3-phosphate to form 1-acyl-sn-glycerol 3-phosphate (lysophosphatidic acid or LPA). Third, the enzyme 1-acyl-sn-glycerol-3-phosphate acyltransferase converts LPA into phosphatidic acid (PA or 1,2-diacyl-sn-glycerol 3-phosphate) by esterifying an acyl-group to the sn-2 position of the glycerol backbone. PA is then transferred to the inner mitochondrial membrane to continue cardiolipin synthesis. Fourth, magnesium-dependent phosphatidate cytidylyltransferase catalyzes the conversion of PA into CDP-diacylglycerol. Fifth, CDP-diacylglycerol--glycerol-3-phosphate 3-phosphatidyltransferase synthesizes phosphatidylglycerophosphate (PGP). Sixth, phosphatidylglycerophosphatase and protein-tyrosine phosphatase dephosphorylates PGP to form phosphatidylglycerol (PG). Last, cardiolipin synthase catalyzes the synthesis of cardiolipin by transferring a phosphatidyl group from a second CDP-diacylglycerol to PG. It requires a divalent metal cation cofactor.

## References
PMID 16678169, PMID 21173190, PMID 22409430, PMID 16460752, PMID 24549054, PMID 7772607, PMID 14702039, PMID 17974005